4 hydroxyphenylacetate catabolism in an organism or community that the file does not name
Subsystem of SRR9275155.asm1 (Gibbons-Lab/2021_microbiome_course_data), a genome-scale metabolic model of an organism or community that the file does not name. It holds 5 reactions and 1 gene.
The model file names no subsystems; reactions are grouped by the subsystem or pathway that their identifiers have in BiGG, VMH, KEGG or MetaCyc, so a group may be only a fragment of its pathway.

1. 4 hydroxyphenylacetate 3 monooxygenase FADH2 (4HOXPACMOF), EC 1.14.14.9
   4-Hydroxyphenylacetate + FADH2 + O2 => 3-4-Dihydroxyphenylacetate + FAD + H2O  (cytosol)

2. 3 4 dihydroxyphenylacetate 2 3 dioxygenase (DHPDO), EC 1.13.11.15
   3-4-Dihydroxyphenylacetate + O2 => 2-Hydroxy-5-carboxymethylmuconate-Semialdehyde + H+  (cytosol)

3. 4 carboxy 2 hydroxymuconate 6 semialdehyde dehydrogenase (CMCMSAD), EC 1.1.1.312, 1.2.1.60
   2-Hydroxy-5-carboxymethylmuconate-Semialdehyde + H2O + NAD+ => 5-Carboxymethyl-2-hydroxymuconate + 2 H+ + NADH  (cytosol)

4. 5 carboxymethyl 2 hydroxymuconate delta isomerase (CMHMI), EC 5.3.3.10
   5-Carboxymethyl-2-hydroxymuconate => 5-Carboxy-2-oxohept-3-enedioate  (cytosol)

5. 5 carboxy 2 oxohept 3 enedioate decarboxylation (OPTCCL)
   5-Carboxy-2-oxohept-3-enedioate + H+ => 2-Hydroxyhepta-2-4-dienedioate + CO2  (cytosol)
   Genes: k141_150_57